Organism: Rattus norvegicus
Category: Metabolic
Propagated by homology from PW022459

## Steps
1. NADH + Dihydroxyacetone phosphate + Hydrogen Ion => NAD + Glycerol 3-phosphate; enzyme: Glycerol-3-phosphate dehydrogenase [NAD(+)], cytoplasmic (Gpd1l)
2. Palmitoleyl-CoA + Glycerol 3-phosphate => Coenzyme A + LPA(16:1(9Z)/0:0); enzyme: Glycerol-3-phosphate acyltransferase 2, mitochondrial (Gpat2)
3. Transport: LPA(16:1(9Z)/0:0) [Mitochondrial Outer Membrane] => LPA(16:1(9Z)/0:0) [Endoplasmic Reticulum Membrane]
4. LPA(16:1(9Z)/0:0) + Stearidonoyl-CoA => Coenzyme A + PA(16:1(9Z)/18:4(6Z,9Z,12Z,15Z)); enzyme: 1-acylglycerol-3-phosphate O-acyltransferase 1
5. PA(16:1(9Z)/18:4(6Z,9Z,12Z,15Z)) + Water => DG(16:1(9Z)/18:4(6Z,9Z,12Z,15Z)/0:0) + Phosphate; enzyme: Lipin 2
6. DG(16:1(9Z)/18:4(6Z,9Z,12Z,15Z)/0:0) + Stearidonoyl-CoA => Coenzyme A + TG(16:1(9Z)/18:4(6Z,9Z,12Z,15Z)/18:4(6Z,9Z,12Z,15Z)); enzyme: Diacylglycerol O-acyltransferase (Dgat1)

## Linked pathways
Glycolysis via Dihydroxyacetone phosphate

## Proteins
Glycerol-3-phosphate dehydrogenase [NAD(+)] (Gpd1l, D3ZAP9); Glycerol-3-phosphate acyltransferase 2, mitochondrial (Gpat2, D3ZI76); 1-acylglycerol-3-phosphate O-acyltransferase 1; Lipin 2; Diacylglycerol O-acyltransferase 1 (Dgat1, Q9ERM3)

## Metabolites
Coenzyme A; DG(16:1(9Z)/18:4(6Z,9Z,12Z,15Z)/0:0); Dihydroxyacetone phosphate; Glycerol 3-phosphate; Hydrogen Ion; LPA(16:1(9Z)/0:0); NAD; NADH; PA(16:1(9Z)/18:4(6Z,9Z,12Z,15Z)); Palmitoleyl-CoA; Phosphate; Stearidonoyl-CoA; TG(16:1(9Z)/18:4(6Z,9Z,12Z,15Z)/18:4(6Z,9Z,12Z,15Z)); Water

## Summary
A triglyceride (TG, triacylglycerol, TAG, or triacylglyceride) is an ester derived from glycerol and three fatty acids. Triglycerides are the main constituents of body fat in humans and other animals, as well as vegetable fat. They are also present in the blood to enable the bidirectional transference of adipose fat and blood glucose from the liver, and are a major component of human skin oils (Wikipedia). De novo biosynthesis of triglycerides is also known as the phosphatidic acid pathway, and it is mainly associated with the liver and adipose tissue. All membrane-localized enzymes are coloured dark green in the image. First, dihydroxyacetone phosphate (or glycerone phosphate) from glycolysis is used by the cytosolic enzyme glycerol-3-phosphate dehydrogenase [NAD(+)] to synthesize sn-glycerol 3-phosphate. Second, the mitochondrial outer membrane enzyme glycerol-3-phosphate acyltransferase esterifies an acyl-group to the sn-1 position of sn-glycerol 3-phosphate to form 1-acyl-sn-glycerol 3-phosphate (lysophosphatidic acid or LPA). The next three steps are localized to the endoplasmic reticulum membrane. The enzyme 1-acyl-sn-glycerol-3-phosphate acyltransferase converts LPA into phosphatidic acid (1,2-diacyl-sn-glycerol 3-phosphate) by esterifying an acyl-group to the sn-2 position of the glycerol backbone. Next, magnesium-dependent phosphatidate phosphatase catalyzes the conversion of phosphatidic acid into diacylglycerol. Last, the enzyme diacylglycerol O-acyltransferase synthesizes triacylglycerol from diacylglycerol and a fatty acyl-CoA.

Pathway: De Novo Triacylglycerol Biosynthesis TG(16:1(9Z)/18:4(6Z,9Z,12Z,15Z)/18:4(6Z,9Z,12Z,15Z)) (SMP0089639, PW090659)